Pathway: Ribosome - Chryseobacterium sp. JV274
KEGG pathway chrj03010
Organism: Chryseobacterium sp. JV274 (Prokaryotes > Bacteria > Bacteroidota > Chryseobacterium)
Projected from a reference pathway through KEGG orthologs, so not all of it need apply to this organism.
Class: Genetic Information Processing > Translation

Genes:
CHRY_RRNA10: ribosomal RNA 16S ribosomal RNA [K01977]
CHRY_RRNA13: ribosomal RNA 16S ribosomal RNA [K01977]
CHRY_RRNA16: ribosomal RNA 16S ribosomal RNA [K01977]
CHRY_RRNA3: ribosomal RNA 16S ribosomal RNA [K01977]
CHRY_RRNA6: ribosomal RNA 16S ribosomal RNA [K01977]
CHRY_RRNA7: ribosomal RNA 16S ribosomal RNA [K01977]
CHRY_RRNA11: ribosomal RNA 23S ribosomal RNA [K01980]
CHRY_RRNA14: ribosomal RNA 23S ribosomal RNA [K01980]
CHRY_RRNA17: ribosomal RNA 23S ribosomal RNA [K01980]
CHRY_RRNA2: ribosomal RNA 23S ribosomal RNA [K01980]
CHRY_RRNA5: ribosomal RNA 23S ribosomal RNA [K01980]
CHRY_RRNA8: ribosomal RNA 23S ribosomal RNA [K01980]
CHRY_RRNA1: ribosomal RNA 5S ribosomal RNA [K01985]
CHRY_RRNA12: ribosomal RNA 5S ribosomal RNA [K01985]
CHRY_RRNA15: ribosomal RNA 5S ribosomal RNA [K01985]
CHRY_RRNA18: ribosomal RNA 5S ribosomal RNA [K01985]
CHRY_RRNA4: ribosomal RNA 5S ribosomal RNA [K01985]
CHRY_RRNA9: ribosomal RNA 5S ribosomal RNA [K01985]
rpsA (CHRYMOREF3P_4421): 30S ribosomal protein S1 [K02945]
rpsB (CHRYMOREF3P_2466): 30S ribosomal protein S2 [K02967]
rpsC (CHRYMOREF3P_3349): 30S ribosomal subunit protein S3 [K02982]
rpsD (CHRYMOREF3P_3368): 30S ribosomal subunit protein S4 [K02986]
rpsE (CHRYMOREF3P_3360): 30S ribosomal subunit protein S5 [K02988]
rpsF (CHRYMOREF3P_0737): 30S ribosomal protein S6 [K02990]
rpsG (CHRYMOREF3P_3328): 30S ribosomal subunit protein S7 [K02992]
rpsH (CHRYMOREF3P_3357): 30S ribosomal subunit protein S8 [K02994]
rpsI (CHRYMOREF3P_2467): 30S ribosomal subunit protein S9 [K02996]
rpsJ (CHRYMOREF3P_3330): 30S ribosomal subunit protein S10 [K02946]
rpsK (CHRYMOREF3P_3367): 30S ribosomal subunit protein S11 [K02948]
rpsL (CHRYMOREF3P_3327): 30S ribosomal subunit protein S12 [K02950]
rpsM (CHRYMOREF3P_3366): 30S ribosomal subunit protein S13 [K02952]
rpsN (CHRYMOREF3P_3356): 30S ribosomal subunit protein S14 [K02954]
rpsO (CHRYMOREF3P_4264): 30S ribosomal subunit protein S15 [K02956]
rpsP (CHRYMOREF3P_1941): 30S ribosomal protein S16 [K02959]
rpsQ (CHRYMOREF3P_3352): 30S ribosomal subunit protein S17 [K02961]
rpsR (CHRYMOREF3P_0738): 30S ribosomal protein S18 [K02963]
rpsS (CHRYMOREF3P_3347): 30S ribosomal subunit protein S19 [K02965]
rpsT (CHRYMOREF3P_3297): 30S ribosomal protein S20 [K02968]
rpsU (CHRYMOREF3P_2323): 30S ribosomal protein S21 [K02970]
CHRYMOREF3P_2374: 30S ribosomal protein Thx [K19033]
rplA (CHRYMOREF3P_2305): 50S ribosomal subunit protein L1 [K02863]
rplB (CHRYMOREF3P_3346): 50S ribosomal subunit protein L2 [K02886]
rplC (CHRYMOREF3P_3343): 50S ribosomal subunit protein L3 [K02906]
rplD (CHRYMOREF3P_3344): 50S ribosomal protein L4 [K02926]
rplE (CHRYMOREF3P_3355): 50S ribosomal subunit protein L5 [K02931]
rplF (CHRYMOREF3P_3358): 50S ribosomal subunit protein L6 [K02933]
rplI (CHRYMOREF3P_0739): 50S ribosomal protein L9 [K02939]
rplJ (CHRYMOREF3P_2304): 50S ribosomal protein L10 [K02864]
rplK (CHRYMOREF3P_2306): 50S ribosomal subunit protein L11 [K02867]
rplL (CHRYMOREF3P_2303): 50S ribosomal subunit protein L7/L12 [K02935]
rplM (CHRYMOREF3P_2468): 50S ribosomal subunit protein L13 [K02871]
rplN (CHRYMOREF3P_3353): 50S ribosomal subunit protein L14 [K02874]
rplO (CHRYMOREF3P_3362): 50S ribosomal subunit protein L15 [K02876]
rplP (CHRYMOREF3P_3350): 50S ribosomal subunit protein L16 [K02878]
rplQ (CHRYMOREF3P_3370): 50S ribosomal protein L17 [K02879]
rplR (CHRYMOREF3P_3359): 50S ribosomal subunit protein L18 [K02881]
rplS (CHRYMOREF3P_4427): 50S ribosomal protein L19 [K02884]
rplT (CHRYMOREF3P_0359): 50S ribosomal subunit protein L20 [K02887]
CHRYMOREF3P_2733: LSU ribosomal protein L21p [K02888]
rplV (CHRYMOREF3P_3348): 50S ribosomal subunit protein L22 [K02890]
rplW (CHRYMOREF3P_3345): 50S ribosomal protein L23 [K02892]
rplX (CHRYMOREF3P_3354): 50S ribosomal subunit protein L24 [K02895]
rplY (CHRYMOREF3P_3057): 50S ribosomal protein L25 [K02897]
rpmA (CHRYMOREF3P_2732): 50S ribosomal subunit protein L27 [K02899]
rpmB (CHRYMOREF3P_2063): 50S ribosomal subunit protein L28 [K02902]
rpmC (CHRYMOREF3P_3351): 50S ribosomal protein L29 [K02904]
rpmD (CHRYMOREF3P_3361): 50S ribosomal subunit protein L30 [K02907]
rpmE (CHRYMOREF3P_2494): 50S ribosomal protein L31 type B [K02909]
rpmF (CHRYMOREF3P_2437): 50S ribosomal protein L32 [K02911]
rpmG (CHRYMOREF3P_2064): 50S ribosomal protein L33 [K02913]
rpmH (CHRYMOREF3P_2430): 50S ribosomal subunit protein L34 [K02914]
rpmI (CHRYMOREF3P_0360): 50S ribosomal subunit protein L35 [K02916]
rpmJ (CHRYMOREF3P_3365): 50S ribosomal subunit protein L36 [K02919]
